One subsystem of Path2Models BMID000000142115, a genome-scale metabolic model of Pseudomonas stutzeri CCUG 29243: 15 reactions and 21 genes.
The model assigns no subsystems; reactions are grouped by the KEGG pathway of their KEGG reaction, so a group may be only a fragment of its pathway. Arrows are two-way because the pipeline did not curate directions.

reaction | equation | compartment | EC | gene rule | PMID
R02601 | H2O + 2-Hydroxy-2,4-pentadienoate ⇌ 4-hydroxy-2-oxopentanoate | intracellular | 4.2.1.-, 4.2.1.80 | A458_06520 | -
4-hydroxy-2-oxopentanoate pyruvate-lyase (acetaldehyde-forming) | pyruvate + acetaldehyde ⇌ 4-hydroxy-2-oxopentanoate | intracellular | 4.1.3.39 | A458_06510 | -
L-Phenylalanine:2-oxoglutarate aminotransferase | 2-oxoglutarate + L-phenylalanine ⇌ keto-phenylpyruvate + L-glutamate | intracellular | 2.6.1.1, 2.6.1.24, 2.6.1.42, 2.6.1.5, 2.6.1.57, 2.6.1.58, 2.6.1.60, 2.6.1.7, 2.6.1.9 | A458_03630 or A458_15740 or A458_12400 or A458_16525 | -
Phenylpyruvate:oxygen oxidoreductase (hydroxylating,decarboxylating) | CO(2) + (2-hydroxyphenyl)acetate ⇌ keto-phenylpyruvate + dioxygen | intracellular | 1.13.11.27 | A458_17460 or A458_20270 | -
L-Phenylalanine,tetrahydrobiopterin:oxygen oxidoreductase (4-hydroxylating) | 5,6,7,8-tetrahydrobiopterin + dioxygen + L-phenylalanine ⇌ H2O + D-erythro-7,8-dihydrobiopterin + L-tyrosine zwitterion | intracellular | 1.14.16.1 | A458_03640 | -
L-Phenylalanine:oxygen 2-oxidoreductase (decarboxylating) | dioxygen + L-phenylalanine ⇌ CO(2) + 2-phenylacetamide | intracellular | 1.11.1.21, 1.11.1.7 | A458_08825 | -
2-phenylacetamide amidohydrolase | H(+) + H2O + 2-phenylacetamide ⇌ H(+) + NH4(+) + phenylacetate | intracellular | 3.5.1.4 | A458_07935 | -
D-phenylalanine:acceptor oxidoreductase (deaminating) | H2O + D-phenylalanine zwitterion + an oxidized electron acceptor ⇌ NH4(+) + keto-phenylpyruvate + AH2 | intracellular | 1.4.99.1 | A458_00590 or A458_09765 or A458_18980 | -
L-phenylalanine:NAD+ oxidoreductase (deaminating) | H2O + NAD(+) + L-phenylalanine ⇌ H(+) + NADH(2-) + NH4(+) + keto-phenylpyruvate | intracellular | 1.4.1.20, 1.4.1.9 | A458_03630 or A458_12400 or A458_15740 or A458_16525 | -
(S)-3-hydroxyacyl-CoA:NAD+ oxidoreductase | H(+) + NADH(2-) + 3-oxoadipyl-CoA(5-) ⇌ 3-hydroxyadipyl-CoA + NAD(+) | intracellular | 1.1.1.157, 1.1.1.35 | A458_19015 or A458_12155 | -
(3S)-3-hydroxyacyl-CoA hydro-lyase | H2O + 2,3-didehydroadipoyl-CoA ⇌ 3-hydroxyadipyl-CoA | intracellular | 4.2.1.17 | A458_09075 or A458_09540 or A458_11210 or A458_12155 | -
acetaldehyde:NAD+ oxidoreductase (CoA-acetylating) | H(+) + NADH(2-) + acetyl-CoA(4-) ⇌ CoA + acetaldehyde + NAD(+) | intracellular | 1.2.1.10 | A458_06515 | -
L-Phenylalanine:oxygen oxidoreductase (deaminating) | H2O + dioxygen + L-phenylalanine ⇌ NH4(+) + keto-phenylpyruvate + hydrogen peroxide | intracellular | 1.4.3.2 | A458_03630 or A458_12400 or A458_15740 or A458_16525 | -
L-phenylalanine:pyruvate aminotransferase | pyruvate + L-phenylalanine ⇌ keto-phenylpyruvate + L-alanine zwitterion | intracellular | 2.6.1.58 | A458_03630 or A458_12400 or A458_15740 or A458_16525 | -
Succinyl-CoA:acetyl-CoA C-acyltransferase | CoA + 3-oxoadipyl-CoA(5-) ⇌ acetyl-CoA(4-) + succinyl-CoA(5-) | intracellular | 2.3.1.-, 2.3.1.16, 2.3.1.174 | A458_05910 | -

Genes: A458_06510, A458_06520, A458_17460, A458_20270, A458_03630, A458_15740, A458_12400, A458_16525, A458_00590, A458_09765, A458_18980, A458_07935, A458_03640, A458_08825, A458_09075, A458_09540, A458_11210, A458_12155, A458_19015, A458_05910, A458_06515

Subsystem: Phenylalanine metabolism